One subsystem of AGORA2 Escherichia coli KTE157, a genome-scale metabolic model of Escherichia coli KTE157, version 2.01: 19 reactions and 13 genes.

1. 8-amino-7-oxononanoate synthase, EC 2.3.1.47
   L-alanine + H+ + Pimeloyl-CoA <=> 8-Amino-7-oxononanoate + CO2 + CoA  (cytosol)

2. adenosylmethionine-8-amino-7-oxononanoate transaminase, EC 2.6.1.62
   8-Amino-7-oxononanoate + S-Adenosyl-L-methionine <=> S-Adenosyl-4-methylthio-2-oxobutanoate + 7,8-Diaminononanoate  (cytosol)
   Genes: 1169394.3.780.peg

3. dethiobiotin synthase, EC 6.3.3.3
   ATP + CO2 + 7,8-Diaminononanoate => ADP + Dethiobiotin + 3 H+ + phosphate  (cytosol)
   Genes: 1169394.3.1592.peg or 1169394.3.784.peg

4. Biotin synthase, EC 2.8.1.6
   S-Adenosyl-L-methionine + Dethiobiotin + Sulfur => Biotin + 5-Deoxyadenosine + H+ + L-methionine  (cytosol)
   Genes: 1169394.3.781.peg

5. Biotin-amide amidohydrolase
   Biotin amide + H2O <=> Biotin + Ammonium  (cytosol)
   Genes: WKC_RS04000 or WP_001298411.1

6. Biotin sulfoxide reductase, EC 1.-.-.-
   d-biotin d-sulfoxide + H+ + NADH => Biotin + H2O + NAD+  (cytosol)
   Genes: WKC_RS06325 or WP_001540040.1

7. Biotin sulfoxide reductase, EC 1.-.-.-
   d-biotin d-sulfoxide + H+ + NADPH => Biotin + H2O + NADP+  (cytosol)
   Genes: WKC_RS06325 or WP_001540040.1

8. biotin-carboxyl-carrier-protein:carbon-dioxide ligase (ADP-forming)
   Holocarboxylase (biotin covalent bound to Lys residue of apoC) + ATP + Bicarbonate => ADP + Carboxybiotin-carboxyl-carrier protein + H+ + phosphate  (cytosol)
   Genes: (unknown gene and WKC_RS08080 and WKC_RS03915 and WKC_RS08075) or WP_000815579.1

9. Biotinidase (Biotin), EC 3.5.1.12
   Biocytin + H2O => Biotin + L-lysine  (cytosol)
   Genes: WP_001298411.1 or WKC_RS04000

10. Malonyl-CoA methyltransferase BioC, EC 2.1.1.197
   S-Adenosyl-L-methionine + Malonyl-CoA => S-Adenosyl-L-homocysteine + Malonyl-CoA methyl ester  (cytosol)

11. Malonyl-CoA condensation catalyzed by FabH
   H+ + Malonyl-[acyl-carrier protein] + Malonyl-CoA methyl ester => 3-ketoglutaryl-ACP methyl ester + CO2 + CoA  (cytosol)

12. 3-ketoacyl-ACP-reductase (FabG)
   3-ketoglutaryl-ACP methyl ester + H+ + NADPH => 3-hydroxyglutaryl-ACP methyl ester + NADP+  (cytosol)

13. 3-hydroxyacyl-ACP-dehydratase (FabZ)
   3-hydroxyglutaryl-ACP methyl ester => Enoylglutaryl-ACP methyl ester + H2O  (cytosol)

14. Enoyl-ACP-reductase (FabI)
   Enoylglutaryl-ACP methyl ester + H+ + NADPH => Glutaryl-ACP methyl ester + NADP+  (cytosol)

15. Glutaryl-ACP condensation catalyzed by FabB or FabF
   Glutaryl-ACP methyl ester + H+ + Malonyl-[acyl-carrier protein] => 3-ketopimeloyl-ACP methyl ester + acyl carrier protein + CO2  (cytosol)

16. 3-ketoacyl-ACP-reductase (FabG)
   3-ketopimeloyl-ACP methyl ester + H+ + NADPH => 3-hydroxypimeloyl-ACP methyl ester + NADP+  (cytosol)

17. 3-hydroxyacyl-ACP-dehydratase (FabZ)
   3-hydroxypimeloyl-ACP methyl ester => Enoylpimeloyl-ACP methyl ester + H2O  (cytosol)

18. Enoyl-ACP-reductase (FabI)
   Enoylpimeloyl-ACP methyl ester + H+ + NADPH => NADP+ + Pimeloyl-ACP methyl ester  (cytosol)

19. Cleavage of ester from pimeloyl-ACP methyl ester (BioH), EC 3.1.1.85
   H2O + Pimeloyl-ACP methyl ester => H+ + methanol + Pimeloyl-ACP  (cytosol)
   Genes: 1169394.3.3546_4.peg

Genes: 1169394.3.780.peg, WKC_RS04000, WP_001298411.1, WKC_RS06325, WP_001540040.1, WKC_RS08080, WKC_RS03915, WKC_RS08075, WP_000815579.1, 1169394.3.781.peg, 1169394.3.1592.peg, 1169394.3.784.peg, 1169394.3.3546_4.peg

Subsystem: Biotin metabolism